Glycine, serine and threonine metabolism in Streptococcus agalactiae CNCTC 10/84
Subsystem of 1427374.3 (emmamglass/PATHGENN), a genome-scale metabolic model of Streptococcus agalactiae CNCTC 10/84. It holds 17 reactions and 21 genes.
The model file names no subsystems; reactions are grouped by the subsystem or pathway that their identifiers have in BiGG, VMH, KEGG or MetaCyc, so a group may be only a fragment of its pathway.
Gene identifiers with a prefix, such as sag:SAG1119, appear to be sequence matches in KEGG and can belong to other species.

1. ATP:L-homoserine O-phosphotransferase (rxn38153_c), EC 2.7.1.39
   L-Homoserine + ATP => O-Phospho-L-homoserine + ADP + H+  (cytosol)
   Genes: sag:SAG1119

2. O-Phospho-L-homoserine phospho-lyase (adding water) (rxn31088_c), EC 4.2.3.1, 4.2.99.2
   H2O + O-Phospho-L-homoserine => Phosphate + L-Threonine  (cytosol)
   Genes: sagn:W903_0091

3. Threonine Aldolase (rxn35214_c), EC 4.1.2.5
   L-Threonine <=> Glycine + Acetaldehyde  (cytosol)
   Genes: sagn:W903_1746

4. Rxn0-5234.M.Chlamyexp.L-Allo-Threonine (rxn38981_c), EC 4.1.2.48, 4.1.2.49, 4.1.2.5
   L-Allothreonine <=> Glycine + Acetaldehyde  (cytosol)
   Genes: sagn:W903_1746

5. 5,10-Methylenetetrahydrofolate:glycine hydroxymethyltransferase (rxn38130_c), EC 2.1.2.1
   L-Serine + Tetrahydrofolate <=> H2O + Glycine + 5-10-Methylenetetrahydrofolate  (cytosol)
   Genes: sagn:W903_1159

6. S-Aminomethyldihydrolipoylprotein:(6S)-Tetrahydrofolate Aminomethyltransferase (Ammonia-Forming) (rxn06600_c), EC 2.1.2.10
   S-Aminomethyldihydrolipoylprotein + Tetrahydrofolate <=> NH3 + 5-10-Methylenetetrahydrofolate + Dihydrolipolprotein  (cytosol)
   Genes: led:BBK82_43710

7. dihydrolipoylprotein:NAD+ oxidoreductase (rxn30386_c), EC 1.8.1.4
   Dihydrolipolprotein + NAD <=> Lipoylprotein + NADH + H+  (cytosol)
   Genes: sag:SAG0881 or ckn:Calkro_1927

8. D-Glycerate Dehydrogenase (rxn27943_c), EC 1.1.1.26, 1.1.1.29, 1.1.1.81
   NAD + Glycerate <=> Hydroxypyruvate + NADH + H+  (cytosol)
   Genes: sagn:W903_1796

9. Phosphoglycerate Dehydrogenase (rxn31801_c), EC 1.1.1.95
   3-Phosphoglycerate + NAD <=> 3-Phosphonooxypyruvate + NADH + H+  (cytosol)
   Genes: sagn:W903_1566

10. 3Php Transaminase (rxn20630_c), EC 2.6.1.52
   2-Oxoglutarate + phosphoserine <=> L-Glutamate + 3-Phosphonooxypyruvate  (cytosol)
   Genes: sagn:W903_1568

11. L-O-Phosphoserine phosphohydrolase (rxn30983_c), EC 3.1.3.3
   phosphoserine + H2O => Phosphate + L-Serine  (cytosol)
   Genes: pdc:CDIF630_02014 or sag:SAG0625

12. L-Serine Ammonia-Lyase (rxn32961_c), EC 4.2.1.13, 4.3.1.17, 4.3.1.19
   L-Serine => NH3 + Pyruvate  (cytosol)
   Genes: sag:SAG2145 or sagm:BSA_21580

13. R09800 (rxn16641_c), EC 3.5.4.44
   Ectoine + H2O <=> (2S)-2-acetamido-4-aminobutanoate  (cytosol)
   Genes: vil:CFK37_11340 or rel:REMIM1_PC00118 or gtn:GTNG_2272

14. Aspartate Kinase (rxn27724_c), EC 2.7.2.4
   ATP + L-Aspartate <=> ADP + 4-Phospho-L-aspartate  (cytosol)
   Genes: sags:SaSA20_0308

15. Aspartate-Semialdehyde Dehydrogenase (rxn33374_c), EC 1.2.1.11
   NADPH + 4-Phospho-L-aspartate + H+ <=> NADP + L-Aspartate4-semialdehyde + Phosphate  (cytosol)
   Genes: kci:CKCE_0405 or sagn:W903_1140

16. Homoserine Dehydrogenase (rxn27933_c), EC 1.1.1.3
   NAD + L-Homoserine <=> NADH + H+ + L-Aspartate4-semialdehyde  (cytosol)
   Genes: sag:SAG1120

17. Homoserine Dehydrogenase (rxn27932_c), EC 1.1.1.3
   NADP + L-Homoserine <=> NADPH + H+ + L-Aspartate4-semialdehyde  (cytosol)
   Genes: sag:SAG1120

Genes: kci:CKCE_0405, sagn:W903_1140, sag:SAG0881, ckn:Calkro_1927, sag:SAG2145, sagm:BSA_21580, sag:SAG1119, sagn:W903_1796, sagn:W903_1746, sagn:W903_1159, sagn:W903_1566, pdc:CDIF630_02014, sag:SAG0625, sagn:W903_0091, sagn:W903_1568, vil:CFK37_11340, rel:REMIM1_PC00118, gtn:GTNG_2272, led:BBK82_43710, sags:SaSA20_0308, sag:SAG1120